2-Acyl-sn-glycero-3-phosphoethanolamine (N-C12:0) metabolism (SMP0698823)

Organism: Providencia stuartii ATCC 25827
Category: Metabolite Pathway / Metabolic
Propagated by homology from SMP0653513

Summary
The metabolism of 1-Acyl-sn-glycero-3-phosphoethanolamine compounds represents a tightly coordinated sequence of biosynthetic and degradative processes that connect lipid metabolism with central carbon pathways such as glycolysis. The pathway typically begins with the formation of glycerol 3-phosphate, generated through the NADPH-dependent reduction of dihydroxyacetone phosphate (DHAP) by glycerol-3-phosphate dehydrogenase, linking the lipid pathway to glycolytic intermediates. This glycerol 3-phosphate then serves as a foundational scaffold for phospholipid biosynthesis. In the first acylation step, glycerol-3-phosphate acyltransferase transfers an acyl group from a corresponding acyl-CoA (such as lauroyl-, myristoyl-, or palmitoyl-CoA) to the sn-1 position, producing a lysophosphatidic acid (LysoPA) species. A second acyl chain, typically unsaturated, is added at the sn-2 position by 1-acylglycerol-3-phosphate O-acyltransferase, forming a fully acylated phosphatidic acid (PA). This PA is then activated by CDP-diglyceride synthetase using cytidine triphosphate (CTP) to yield CDP-diacylglycerol (CDP-DG), a key intermediate in the biosynthesis of phospholipids. Through the action of phosphatidylserine synthase, L-serine is incorporated to form phosphatidylserine (PS), which is subsequently decarboxylated by phosphatidylserine decarboxylase to produce phosphatidylethanolamine (PE). This PE can then undergo N-acylation of its ethanolamine headgroup, catalyzed by phospholipase A1, which transfers an additional acyl group (often saturated) from an acyl-CoA to form 1-Acyl-sn-glycero-3-phosphoethanolamine (N-acyl-PE). At this point, the N-acyl-PE molecule may function as a membrane-associated signaling or structural lipid. However, it can also be routed back into central metabolism. Glycerophosphoryl diester phosphodiesterase hydrolyzes the compound to yield 1-acyl-sn-glycerol 3-phosphate, ethanolamine, and a proton. The liberated ethanolamine is further catabolized by ethanolamine ammonia-lyase, which converts it into acetaldehyde and ammonia. Acetaldehyde is then oxidized by acetaldehyde dehydrogenase in the presence of NAD⁺ and Coenzyme A to form acetyl-CoA, a core metabolic intermediate that feeds directly into the TCA cycle or glycolysis via the acetyl-CoA.